Cardiolipin Biosynthesis CL(13:0/16:0/20:0/i-20:0) (SMP0195075)

Organism: Homo sapiens
Category: Metabolite Pathway / Metabolic

Summary
Cardiolipin (CL) is an important component of the inner mitochondrial membrane where it constitutes about 20% of the total lipid composition. It is essential for the optimal function of numerous enzymes that are involved in mitochondrial energy metabolism (Wikipedia). Cardiolipin biosynthesis occurs mainly in the mitochondria, but there also exists an alternative synthesis route for CDP-diacylglycerol that takes place in the endoplasmic reticulum. This second route may supplement this pathway. All membrane-localized enzymes are coloured dark green in the image. First, dihydroxyacetone phosphate (or glycerone phosphate) from glycolysis is used by the cytosolic enzyme glycerol-3-phosphate dehydrogenase [NAD(+)] to synthesize sn-glycerol 3-phosphate. Second, the mitochondrial outer membrane enzyme glycerol-3-phosphate acyltransferase esterifies an acyl-group to the sn-1 position of sn-glycerol 3-phosphate to form 1-acyl-sn-glycerol 3-phosphate (lysophosphatidic acid or LPA). Third, the enzyme 1-acyl-sn-glycerol-3-phosphate acyltransferase converts LPA into phosphatidic acid (PA or 1,2-diacyl-sn-glycerol 3-phosphate) by esterifying an acyl-group to the sn-2 position of the glycerol backbone. PA is then transferred to the inner mitochondrial membrane to continue cardiolipin synthesis. Fourth, magnesium-dependent phosphatidate cytidylyltransferase catalyzes the conversion of PA into CDP-diacylglycerol. Fifth, CDP-diacylglycerol--glycerol-3-phosphate 3-phosphatidyltransferase synthesizes phosphatidylglycerophosphate (PGP). Sixth, phosphatidylglycerophosphatase and protein-tyrosine phosphatase dephosphorylates PGP to form phosphatidylglycerol (PG). Last, cardiolipin synthase catalyzes the synthesis of cardiolipin by transferring a phosphatidyl group from a second CDP-diacylglycerol to PG. It requires a divalent metal cation cofactor.

References
PMID 16678169, PMID 21173190, PMID 22409430, PMID 18238778, PMID 16460752, PMID 24549054, PMID 7772607, PMID 14702039, PMID 17974005